One subsystem of 2014_07_24_model (marichards/methanococcus), a genome-scale metabolic model of Methanococcus maripaludis S2: 18 reactions and 14 genes.
The model file names no subsystems; reactions are grouped by the subsystem or pathway that their identifiers have in BiGG, VMH, KEGG or MetaCyc, so a group may be only a fragment of its pathway.

- NADP + L-Homoserine <=> H + NADPH + L-Aspartate4-semialdehyde in the cytosol. L-Homoserine:NADP+ oxidoreductase (EC 1.1.1.3), encoded by 267377.1.peg.1702.
- NAD + L-Homoserine <=> H + NADH + L-Aspartate4-semialdehyde in the cytosol. L-Homoserine:NAD+ oxidoreductase (EC 1.1.1.3), encoded by 267377.1.peg.1702.
- NAD + 3-Phosphoglycerate <=> H + NADH + 3-Phosphonooxypyruvate in the cytosol. 3-Phospho-D-glycerate:NAD+ 2-oxidoreductase (EC 1.1.1.95), encoded by 267377.1.peg.1588 or 267377.1.peg.870.
- 3-Phosphonooxypyruvate + L-Glutamate => 2-Oxoglutarate + phosphoserine in the cytosol. 3-Phosphoserine:2-oxoglutarate aminotransferase (EC 2.6.1.52), encoded by 267377.1.peg.391.
- H2O + phosphoserine => H + Phosphate + L-Serine in the cytosol. L-O-Phosphoserine phosphohydrolase (EC 3.1.3.3), encoded by 267377.1.peg.542 or 267377.1.peg.541.
- L-Serine + Indoleglycerol_phosphate => H2O + Glyceraldehyde3-phosphate + L-Tryptophan in the cytosol. L-Serine hydro-lyase (adding indoleglycerol-phosphate) (EC 4.2.1.20), encoded by 267377.1.peg.1002 and 267377.1.peg.1003.
- L-Serine + Tetrahydrofolate => H2O + Glycine + 5-10-Methylenetetrahydrofolate in the cytosol. 5,10-Methylenetetrahydrofolate:glycine hydroxymethyltransferase (EC 2.1.2.1), no gene assigned.
- H2S + L-Serine => H2O + L-Cysteine in the cytosol. L-Serine hydro-lyase (adding homocysteine) (EC 4.2.1.22), no gene assigned.
- L-Homoserine + ATP <=> ADP + O-Phospho-L-homoserine in the cytosol. ATP:L-homoserine O-phosphotransferase (EC 2.7.1.39), encoded by 267377.1.peg.295.
- H2O + O-Phospho-L-homoserine => H + L-Threonine + Phosphate in the cytosol. O-Phospho-L-homoserine phospho-lyase (adding water) (EC 4.2.3.1, 4.2.99.2), encoded by 267377.1.peg.135.
- L-Threonine => NH3 + 2-Oxobutyrate in the cytosol. L-threonine ammonia-lyase (EC 4.3.1.19), no gene assigned.
- L-Threonine + NAD => H + NADH + L-2-Amino-acetoacetate in the cytosol. L-Threonine:NAD+ oxidoreductase (EC 1.1.1.103), no gene assigned.
- CoA + L-2-Amino-acetoacetate => Acetyl-CoA + Glycine in the cytosol. Succinyl-CoA:glycine C-succinyl-transferase(decarboxylating) (EC 2.3.1.29), encoded by 267377.1.peg.1574.
- L-Threonine => Glycine + Acetaldehyde in the cytosol. L-Threonine acetaldehyde-lyase (EC 4.1.2.5), no gene assigned.
- H + ATP + L-Aspartate <=> ADP + 4-Phospho-L-aspartate in the cytosol. ATP:L-aspartate 4-phosphotransferase (EC 2.7.2.4), encoded by 267377.1.peg.1017.
- NADPH + 4-Phospho-L-aspartate => NADP + Phosphate + L-Aspartate4-semialdehyde in the cytosol. L-Aspartate-4-semialdehyde:NADP+ oxidoreductase (phosphorylating) (EC 1.2.1.11), encoded by 267377.1.peg.1391.
- NAD + Dihydrolipolprotein <=> H + NADH + Lipoylprotein in the cytosol. dihydrolipoylprotein:NAD+ oxidoreductase (EC 1.8.1.4), encoded by 267377.1.peg.1332.
- NAD + 1-Aminopropan-2-ol => H + NADH + Aminoacetone in the cytosol. (R)-1-Aminopropan-2-ol:NAD+ oxidoreductase (EC 1.1.1.75), no gene assigned.

Genes: 267377.1.peg.1702, 267377.1.peg.1588, 267377.1.peg.870, 267377.1.peg.135, 267377.1.peg.1002, 267377.1.peg.1003, 267377.1.peg.295, 267377.1.peg.1017, 267377.1.peg.1391, 267377.1.peg.1332, 267377.1.peg.542, 267377.1.peg.541, 267377.1.peg.391, 267377.1.peg.1574

Subsystem: Glycine, serine and threonine metabolism